Streptomycin biosynthesis in Butyricimonas virosa
Subsystem of 544645.0 (lanl/friendlyNets), a genome-scale metabolic model of Butyricimonas virosa. It holds 6 reactions and 7 genes.
The model file names no subsystems; reactions are grouped by the subsystem or pathway that their identifiers have in BiGG, VMH, KEGG or MetaCyc, so a group may be only a fragment of its pathway.

reaction | equation | compartment | EC | gene rule | PMID
rxn01675_c0: dTTP:alpha-D-glucose-1-phosphate thymidylyltransferase | Glucose-1-phosphate + TTP => PPi + dTDPglucose | cytosol | 2.7.7.24 | QRO51754.1 | -
rxn01997_c0: dTDPglucose 4,6-hydro-lyase | dTDPglucose => H2O + dTDP-4-oxo-6-deoxy-D-glucose | cytosol | 4.2.1.46 | QRO51755.1 or QRO51637.1 | -
rxn02000_c0: dTDP-4-dehydro-6-deoxy-D-glucose 3,5-epimerase | dTDP-4-oxo-6-deoxy-D-glucose <=> dTDP-4-oxo-L-rhamnose | cytosol | 5.1.3.13 | QRO51756.1 | -
rxn02003_c0: dTDP-6-deoxy-L-mannose:NADP+ 4-oxidoreductase | dTDP-rhamnose + NADP <=> NADPH + H+ + dTDP-4-oxo-L-rhamnose | cytosol | 1.1.1.133 | QRO51758.1 | -
rxn00883_c0: 1D-myo-Inositol 3-phosphate phosphohydrolase | Inositol 3-phosphate + H2O => Phosphate + L-Inositol | cytosol | 3.1.3.25 | QRO48288.1 | -
rxn00216_c0: ATP:D-glucose 6-phosphotransferase | ATP + D-Glucose => ADP + H+ + D-glucose-6-phosphate | cytosol | 2.7.1.1, 2.7.1.2 | QRO49854.1 | -